One subsystem of iECNA114_1301 (pascalaldo/bigg_models_data), a genome-scale metabolic model of an organism or community that the file does not name: 228 reactions and 177 genes (part 2 of 2).
The model file names no subsystems; reactions are grouped by the subsystem or pathway that their identifiers have in BiGG, VMH, KEGG or MetaCyc, so a group may be only a fragment of its pathway.

110. protoporphyrinogen oxidase (aerobic), EC 1.3.3.4
   1.5 O2 + Protoporphyrinogen IX → 3 H2O + Protoporphyrin  (cytosol)
   Genes: ECNA114_4159

111. protoporphyrinogen oxidase (anaerobic), EC 1.3.3.4
   3 Fumarate + Protoporphyrinogen IX → Protoporphyrin + 3 Succinate  (cytosol)
   Genes: ECNA114_4159

112. Oxygen Independent coproporphyrinogen-III oxidase, EC 1.3.98.3, 1.3.99.22
   2 S-Adenosyl-L-methionine + Coproporphyrinogen III → 2 CO2 + 2 5'-Deoxyadenosine + 2 L-Methionine + Protoporphyrinogen IX  (cytosol)
   Genes: ECNA114_3967

113. O-Phospho-4-hydroxy-L-threonine:2-oxoglutarate aminotransferase, EC 2.6.1.52
   L-Glutamate + 2-Oxo-3-hydroxy-4-phosphobutanoate ⇌ 2-Oxoglutarate + O-Phospho-4-hydroxy-L-threonine  (cytosol)
   Genes: ECNA114_0939

114. 2-succinyl-5-enolpyruvyl-6-hydroxy-3-cyclohexene-1-carboxylate synthase, EC 2.2.1.9
   2-Oxoglutarate + H+ + Isochorismate → 2-succinyl-5-enolpyruvyl-6-hydroxy-3-cyclohexene-1-carboxylate + CO2  (cytosol)
   Genes: ECNA114_2358

115. 2-succinyl-6-hydroxy-2,4-cyclohexadiene 1-carboxylate synthase, EC 4.2.99.20
   2-succinyl-5-enolpyruvyl-6-hydroxy-3-cyclohexene-1-carboxylate → 2-Succinyl-6-hydroxy-2,4-cyclohexadiene-1-carboxylate + Pyruvate  (cytosol)
   Genes: ECNA114_2357

116. O-succinylbenzoate-CoA synthase, EC 4.2.1.113
   2-Succinyl-6-hydroxy-2,4-cyclohexadiene-1-carboxylate → H2O + o-Succinylbenzoate  (cytosol)
   Genes: ECNA114_2355

117. o-succinylbenzoate-CoA ligase, EC 6.2.1.26
   ATP + CoA + o-Succinylbenzoate → AMP + Diphosphate + O-Succinylbenzoyl-CoA  (cytosol)
   Genes: ECNA114_2354

118. 1,4-dihydroxy-2-napthoyl-CoA synthase
   H+ + O-Succinylbenzoyl-CoA → 1,4-dihydroxy-2-napthoyl-CoA + H2O  (cytosol)
   Genes: ECNA114_2356

119. 1,4-dihydroxy-2-napthoyl-CoA thioesterase
   1,4-dihydroxy-2-napthoyl-CoA + H2O → CoA + 1,4-Dihydroxy-2-naphthoate + H+  (cytosol)
   Genes: ECNA114_0673

120. naphthoate synthase, EC 4.1.3.36
   O-Succinylbenzoyl-CoA → CoA + 1,4-Dihydroxy-2-naphthoate  (cytosol)
   Genes: ECNA114_2356

121. 4-Hydroxy-L-threonine synthase, EC 4.2.3, 4.2.3.1
   H2O + O-Phospho-4-hydroxy-L-threonine → 4-Hydroxy-L-threonine + Phosphate  (cytosol)
   Genes: ECNA114_4648

122. 4-Hydroxy-L-threonine kinase, EC 2.7.1
   4-Hydroxy-L-threonine + ATP → ADP + H+ + O-Phospho-4-hydroxy-L-threonine  (cytosol)
   Genes: ECNA114_4647

123. 4-amino-2-methyl-5-phosphomethylpyrimidine synthetase
   5-amino-1-(5-phospho-D-ribosyl)imidazole + H2O + NAD+ → 4-Amino-2-methyl-5-phosphomethylpyrimidine + 2 Formate + 3 H+ + NADH  (cytosol)
   Genes: ECNA114_3429

124. phosphomethylpyrimidine kinase, EC 2.7.4.7
   4-Amino-2-methyl-5-phosphomethylpyrimidine + ATP → 2-Methyl-4-amino-5-hydroxymethylpyrimidine diphosphate + ADP  (cytosol)
   Genes: ECNA114_2194

125. 2-Methyl-4-amino-5-hydroxymethylpyrimidine diphosphatase
   2-Methyl-4-amino-5-hydroxymethylpyrimidine diphosphate + H2O → 4-Amino-2-methyl-5-phosphomethylpyrimidine + H+ + Phosphate  (cytosol)
   Genes: ECNA114_0424 or ECNA114_1192

126. aspartate 1-decarboxylase, EC 4.1.1.11, 4.1.1.15
   L-Aspartate + H+ → beta-Alanine + CO2  (cytosol)
   Genes: ECNA114_0123

127. pantothenate synthase, EC 6.3.2.1
   beta-Alanine + ATP + (R)-Pantoate → AMP + H+ + (R)-Pantothenate + Diphosphate  (cytosol)
   Genes: ECNA114_0126

128. pantothenate kinase, EC 2.7.1.33
   ATP + (R)-Pantothenate → D-4'-Phosphopantothenate + ADP + H+  (cytosol)

129. phosphopantothenate-cysteine ligase, EC 6.3.2.5
   D-4'-Phosphopantothenate + CTP + L-Cysteine → N-((R)-4-Phosphopantothenoyl)-L-cysteine + CMP + H+ + Diphosphate  (cytosol)
   Genes: ECNA114_3784

130. phosphopantothenoylcysteine decarboxylase, EC 4.1.1.36
   N-((R)-4-Phosphopantothenoyl)-L-cysteine + H+ → CO2 + Pantetheine 4'-phosphate  (cytosol)
   Genes: ECNA114_3784

131. pantetheine-phosphate adenylyltransferase, EC 2.7.7.3
   ATP + H+ + Pantetheine 4'-phosphate → Dephospho-CoA + Diphosphate  (cytosol)
   Genes: ECNA114_3779

132. dephospho-CoA kinase, EC 2.7.1.24
   ATP + Dephospho-CoA → ADP + CoA + H+  (cytosol)
   Genes: ECNA114_0095

133. triphosphoribosyl-dephospho-CoA synthase, EC 2.4.2.52
   ATP + Dephospho-CoA → 2'-(5''-triphosphoribosyl)-3'-dephospho-CoA + Adenine  (cytosol)
   Genes: ECNA114_0555

134. L-aspartate oxidase
   L-Aspartate + Ubiquinone-8 → H+ + Iminoaspartate + Ubiquinol-8  (cytosol)
   Genes: ECNA114_2647

135. quinolinate synthase, EC 2.5.1.72
   Dihydroxyacetone phosphate + Iminoaspartate → 2 H2O + Phosphate + Quinolinate  (cytosol)
   Genes: ECNA114_0680

136. nicotinate-nucleotide diphosphorylase (carboxylating), EC 2.4.2.19
   2 H+ + 5-Phospho-alpha-D-ribose 1-diphosphate + Quinolinate → CO2 + Nicotinate D-ribonucleotide + Diphosphate  (cytosol)
   Genes: ECNA114_0100

137. Nicotinate-nucleotide dimethylbenzimidazole phosphoribosyltransferase, EC 2.4.2.21
   5,6-Dimethylbenzimidazole + Nicotinate D-ribonucleotide → N1-(5-Phospho-alpha-D-ribosyl)-5,6-dimethylbenzimidazole + H+ + Nicotinate  (cytosol)
   Genes: ECNA114_2062

138. alpha-ribazole 5-phosphate phosphatase, EC 3.1.3.73
   N1-(5-Phospho-alpha-D-ribosyl)-5,6-dimethylbenzimidazole + H2O → Phosphate + N1-(alpha-D-ribosyl)-5,6-dimethylbenzimidazole  (cytosol)
   Genes: ECNA114_0578

139. Adenosylcobalamin 5'-phosphate synthase, EC 2.7.8.26
   Adenosine-GDP-cobinamide + N1-(alpha-D-ribosyl)-5,6-dimethylbenzimidazole → Adenosylcobalamin + GMP + H+  (cytosol)
   Genes: ECNA114_2063

140. cob(I)alamin adenosyltransferase, EC 2.5.1.17
   ATP + Cob(I)alamin + H+ ⇌ Adenosylcobalamin + Inorganic triphosphate  (cytosol)
   Genes: ECNA114_1459

141. Cobinamide adenyltransferase, EC 2.5.1.17
   ATP + Cobinamide + H+ ⇌ Adenosyl cobinamide + Inorganic triphosphate  (cytosol)
   Genes: ECNA114_1459

142. Adenosyl cobinamide kinase, EC 2.7.1.156
   Adenosyl cobinamide + ATP → Adenosyl cobinamide phosphate + ADP + H+  (cytosol)
   Genes: ECNA114_2064

143. Adenosyl cobinamide phosphate guanyltransferase, EC 2.7.7.62
   Adenosyl cobinamide phosphate + GTP + H+ → Adenosine-GDP-cobinamide + Diphosphate  (cytosol)
   Genes: ECNA114_2064

144. Adenosylcobalamin phosphate synthase
   N1-(5-Phospho-alpha-D-ribosyl)-5,6-dimethylbenzimidazole + Adenosine-GDP-cobinamide → Adenosylcobalamin-phosphate + GMP + H+  (cytosol)
   Genes: ECNA114_2063

145. Adenosylcobalamin phosphate phosphatase
   Adenosylcobalamin-phosphate [cytosol] + H2O [periplasm] → Adenosylcobalamin [cytosol] + Phosphate [periplasm]
   Genes: ECNA114_0578

146. nicotinic acid mononucleotide pyrophosphorylase, EC 6.3.4.21
   ATP + H2O + Nicotinate + 5-Phospho-alpha-D-ribose 1-diphosphate → ADP + Nicotinate D-ribonucleotide + Phosphate + Diphosphate  (cytosol)
   Genes: ECNA114_1017

147. L-aspartate oxidase, EC 1.5.99
   L-Aspartate + Fumarate → H+ + Iminoaspartate + Succinate  (cytosol)
   Genes: ECNA114_2647

148. L-aspartate oxidase, EC 1.4.3.16
   L-Aspartate + O2 → Hydrogen peroxide + H+ + Iminoaspartate  (cytosol)
   Genes: ECNA114_2647

149. Chorismate pyruvate lyase, EC 4.1.3.40
   chorismate → 4-Hydroxybenzoate + Pyruvate  (cytosol)
   Genes: ECNA114_4196

150. cyclic pyranopterin monophosphate synthase, EC 4.1.99.18
   GTP + H2O → cyclic pyranopterin monophosphate + Diphosphate  (cytosol)
   Genes: ECNA114_0713 and ECNA114_0715

151. 3,4-Dihydroxy-2-butanone-4-phosphate synthase, EC 4.1.99.12
   D-Ribulose 5-phosphate → 3,4-dihydroxy-2-butanone 4-phosphate + Formate + H+  (cytosol)
   Genes: ECNA114_3140

152. riboflavin synthase, EC 2.5.1.78, 2.5.1.9
   4-(1-D-Ribitylamino)-5-aminouracil + 3,4-dihydroxy-2-butanone 4-phosphate → 6,7-Dimethyl-8-(1-D-ribityl)lumazine + 2 H2O + Phosphate  (cytosol)
   Genes: ECNA114_1710

153. riboflavin synthase, EC 2.5.1.9
   2 6,7-Dimethyl-8-(1-D-ribityl)lumazine → 4-(1-D-Ribitylamino)-5-aminouracil + Riboflavin  (cytosol)
   Genes: ECNA114_0392

154. flavin reductase, EC 1.5.1.30, 1.5.1.41
   H+ + NADPH + Riboflavin → NADP+ + Reduced riboflavin  (cytosol)
   Genes: ECNA114_4153 or (ECNA114_2794 and ECNA114_2795)

155. flavin reductase (NAD), EC 1.5.1.36, 1.5.1.41
   H+ + NADH + Riboflavin → NAD+ + Reduced riboflavin  (cytosol)
   Genes: ECNA114_4153

156. riboflavin kinase, EC 2.7.1.26
   ATP + Riboflavin → ADP + FMN + H+  (cytosol)
   Genes: ECNA114_0009

157. FMN adenylyltransferase, EC 2.7.7.2
   ATP + FMN + H+ → FAD + Diphosphate  (cytosol)
   Genes: ECNA114_0009

158. FMN reductase, EC 1.5.1.-, 1.5.1.36, 1.5.1.39
   FMN + H+ + NADH → Reduced FMN + NAD+  (cytosol)
   Genes: ECNA114_1023 or ECNA114_4153

159. FMN reductase, EC 1.5.1.-, 1.5.1.38, 1.5.1.39
   FMN + H+ + NADPH → Reduced FMN + NADP+  (cytosol)
   Genes: ECNA114_4153 or ECNA114_1023 or (ECNA114_2794 and ECNA114_2795)

160. 2,3-dihydroxybenzoylserine hydrolase
   2,3-dihydroxybenzoylserine + H2O → 2,3-Dihydroxybenzoate + L-Serine  (cytosol)

161. 2,3-dihydro-2,3-dihydroxybenzoate dehydrogenase, EC 1.3.1.28
   2,3-Dihydro-2,3-dihydroxybenzoate + NAD+ ⇌ 2,3-Dihydroxybenzoate + H+ + NADH  (cytosol)
   Genes: ECNA114_0539

162. 2,3-dihydroxybenzoate adenylate synthase, EC 2.7.7.58
   2,3-Dihydroxybenzoate + ATP + H+ → (2,3-Dihydroxybenzoyl)adenylate + Diphosphate  (cytosol)
   Genes: ECNA114_0537

163. enterochelin synthase
   3 (2,3-Dihydroxybenzoyl)adenylate + 3 L-seryl-AMP → 6 AMP + Enterochelin + 9 H+  (cytosol)
   Genes: ECNA114_0524

164. (L-seryl)adenylate synthase
   ATP + H+ + L-Serine ⇌ Diphosphate + L-seryl-AMP  (cytosol)
   Genes: ECNA114_0529

165. 1-Deoxy-D-xylulose kinase, EC 2.7.1
   ATP + 1-deoxy-D-xylulose → ADP + 1-deoxy-D-xylulose 5-phosphate + H+  (cytosol)
   Genes: ECNA114_3716

166. Erythrose 4-phosphate dehydrogenase, EC 1.2.1.72
   D-Erythrose 4-phosphate + H2O + NAD+ ⇌ 4-Phospho-D-erythronate + 2 H+ + NADH  (cytosol)
   Genes: ECNA114_2967 or ECNA114_1825

167. Erythronate 4-phosphate (4per) dehydrogenase, EC 1.1.1.290
   4-Phospho-D-erythronate + NAD+ ⇌ H+ + NADH + 2-Oxo-3-hydroxy-4-phosphobutanoate  (cytosol)
   Genes: ECNA114_2411

168. FAD reductase, EC 1.5.1.36, 1.5.1.37, 1.5.1.45
   FAD + H+ + NADH → FADH2 + NAD+  (cytosol)
   Genes: ECNA114_4153

169. FAD reductase, EC 1.5.1.30, 1.5.1.45
   FAD + H+ + NADPH → FADH2 + NADP+  (cytosol)
   Genes: ECNA114_2794 and ECNA114_2795

170. GDP diphosphokinase, EC 2.7.6.5
   ATP + GDP → AMP + H+ + Guanosine 3',5'-bis(diphosphate)  (cytosol)
   Genes: ECNA114_2819 or ECNA114_3794

171. guanosine-3',5'-bis(diphosphate) 3'-diphosphatase, EC 3.1.7.2
   H2O + Guanosine 3',5'-bis(diphosphate) → GDP + Diphosphate  (cytosol)
   Genes: ECNA114_3794

172. glutathione hydralase (periplasmic), EC 3.4.19, 3.4.19.13
   Reduced glutathione + H2O → Cys-Gly + L-Glutamate  (periplasm)
   Genes: ECNA114_3553

173. GTP cyclohydrolase I, EC 3.5.4.16
   GTP + H2O → 2-Amino-4-hydroxy-6-(erythro-1,2,3-trihydroxypropyl)dihydropteridine triphosphate + Formate + H+  (cytosol)
   Genes: folE

174. 6-carboxy-5,6,7,8-tetrahydropterin synthase, EC 4.1.2.50
   2-Amino-4-hydroxy-6-(erythro-1,2,3-trihydroxypropyl)dihydropteridine triphosphate + H2O → Acetaldehyde + 6-carboxy-5,6,7,8-tetrahydropterin + H+ + Inorganic triphosphate  (cytosol)
   Genes: ECNA114_2797

175. 7-deaza-7-carboxyguanine synthase, EC 4.3.99.3
   6-carboxy-5,6,7,8-tetrahydropterin + H+ → 7-deaza-7-carboxyguanine + Ammonium  (cytosol)

176. 7-cyano-7-carbaguanine synthase, EC 6.3.4.20
   ATP + 7-deaza-7-carboxyguanine + Ammonium → ADP + H2O + H+ + Phosphate + 7-cyano-7-carbaguanine  (cytosol)
   Genes: ECNA114_0422

177. 7-cyano-7-deazaguanine reductase, EC 1.7.1.13
   3 H+ + 2 NADPH + 7-cyano-7-carbaguanine → 2 NADP+ + 7-aminomethyl-7-deazaguanine  (cytosol)
   Genes: ECNA114_2832

178. dihydroneopterin triphosphate 2'-epimerase, EC 5.1.99.
   2-Amino-4-hydroxy-6-(erythro-1,2,3-trihydroxypropyl)dihydropteridine triphosphate ⇌ dihydromonapterin-triphosphate  (cytosol)
   Genes: ECNA114_2394

179. Dihydroneopterin triphosphate pyrophosphatase, EC 3.6.1.67
   2-Amino-4-hydroxy-6-(erythro-1,2,3-trihydroxypropyl)dihydropteridine triphosphate + H2O → Dihydroneopterin monophosphate + H+ + Diphosphate  (cytosol)
   Genes: ECNA114_0092 or ECNA114_1929

180. Dihydroneopterin monophosphate dephosphorylase, EC 3.6.1, 3.6.1.-
   Dihydroneopterin monophosphate + H2O → Dihydroneopterin + Phosphate  (cytosol)

181. dihydroneopterin aldolase reversible, EC 4.1.2.25
   Dihydroneopterin ⇌ 6-hydroxymethyl dihydropterin + Glycolaldehyde  (cytosol)
   Genes: ECNA114_3151

182. 6-hydroxymethyl-dihydropterin pyrophosphokinase, EC 2.7.6.3
   6-hydroxymethyl dihydropterin + ATP → 6-hydroxymethyl-dihydropterin pyrophosphate + AMP + H+  (cytosol)
   Genes: ECNA114_0131

183. Dihydroneopterin epimerase
   Dihydroneopterin ⇌ Dihydromonapterin  (cytosol)
   Genes: ECNA114_3151

184. Dihydromonapterin reductase
   Dihydromonapterin + H+ + NADPH → NADP+ + Tetrahydromonapterin  (cytosol)
   Genes: ECNA114_1653

185. GTP cyclohydrolase II (25drapp), EC 3.5.4.25
   GTP + 3 H2O → 2,5-Diamino-6-(ribosylamino)-4-(3H)-pyrimidinone 5'-phosphate + Formate + 2 H+ + Diphosphate  (cytosol)
   Genes: ECNA114_1468

186. diaminohydroxyphosphoribosylaminopryrimidine deaminase (25drapp), EC 3.5.4.26
   2,5-Diamino-6-(ribosylamino)-4-(3H)-pyrimidinone 5'-phosphate + H2O + H+ → 5-Amino-6-(5'-phosphoribosylamino)uracil + Ammonium  (cytosol)
   Genes: ECNA114_0391

187. 5-amino-6-(5-phosphoribosylamino)uracil reductase, EC 1.1.1.193
   5-Amino-6-(5'-phosphoribosylamino)uracil + H+ + NADPH → 5-Amino-6-(5'-phosphoribitylamino)uracil + NADP+  (cytosol)
   Genes: ECNA114_0391

188. pyrimidine phosphatase, EC 3.1.3.-, 3.1.3.104
   5-Amino-6-(5'-phosphoribitylamino)uracil + H2O → 4-(1-D-Ribitylamino)-5-aminouracil + Phosphate  (cytosol)

189. GTP diphosphokinase, EC 2.7.6.5
   ATP + GTP → AMP + Guanosine 3'-diphosphate 5'-triphosphate + H+  (cytosol)
   Genes: ECNA114_2819

190. guanosine 3'-diphosphate 5'-triphosphate 3'-diphosphatase, EC 3.1.7.2
   Guanosine 3'-diphosphate 5'-triphosphate + H2O → GTP + Diphosphate  (cytosol)
   Genes: ECNA114_3794

191. guanosine-5'-triphosphate,3'-diphosphate diphosphatase, EC 3.6.1.11, 3.6.1.40
   Guanosine 3'-diphosphate 5'-triphosphate + H2O → H+ + Phosphate + Guanosine 3',5'-bis(diphosphate)  (cytosol)
   Genes: ECNA114_3917

192. hydroxyethylthiazole kinase, EC 2.7.1.50
   4-Methyl-5-(2-hydroxyethyl)-thiazole + ATP → 4-Methyl-5-(2-phosphoethyl)-thiazole + ADP + H+  (cytosol)
   Genes: ECNA114_2195

193. hydroxymethylpyrimidine kinase (ATP), EC 2.7.1.49
   4-Amino-5-hydroxymethyl-2-methylpyrimidine + ATP → 4-Amino-2-methyl-5-phosphomethylpyrimidine + ADP + H+  (cytosol)
   Genes: ECNA114_2194 or ECNA114_2495

194. isochorismate synthase, EC 5.4.4.2
   chorismate ⇌ Isochorismate  (cytosol)
   Genes: ECNA114_2359

195. isochorismatase, EC 3.3.2.1
   H2O + Isochorismate → 2,3-Dihydro-2,3-dihydroxybenzoate + Pyruvate  (cytosol)
   Genes: ECNA114_0538

196. Lipoate-ATP adenylate transferase, EC 2.7.7.63, 6.3.1.20
   ATP + Lipoate → lipoyl-AMP + Diphosphate  (cytosol)
   Genes: ECNA114_4628

197. Lipoyl-adenylate protein ligase
   lipoyl-AMP → AMP + lipoate (protein bound)  (cytosol)
   Genes: ECNA114_4628

198. Lipoyl(octanoyl) transferase
   H+ + Octanoyl-ACP (n-C8:0ACP) → acyl carrier protein + octanoate (protein bound)  (cytosol)
   Genes: ECNA114_0569

199. Malonyl-CoA methyltransferase
   S-Adenosyl-L-methionine + Malonyl-CoA → S-Adenosyl-L-homocysteine + malonyl-CoA methyl ester  (cytosol)
   Genes: ECNA114_0709

200. 3-Oxo-glutaryl-[ACP] methyl ester synthase
   H+ + Malonyl-[acyl-carrier protein] + malonyl-CoA methyl ester → CO2 + CoA + 3-Oxo-glutaryl-[acyl-carrier protein] methyl ester  (cytosol)
   Genes: ECNA114_1148

201. 3-Oxo-glutaryl-[ACP] methyl ester reductase
   H+ + NADPH + 3-Oxo-glutaryl-[acyl-carrier protein] methyl ester → 3-Hydroxyglutaryl-[acyl-carrier protein] methyl ester + NADP+  (cytosol)
   Genes: ECNA114_1150

202. 3-Oxo-glutaryl-[ACP] methyl ester dehydratase, EC 4.2.1.59
   3-Hydroxyglutaryl-[acyl-carrier protein] methyl ester → Enoylglutaryl-[acyl-carrier protein] methyl ester + H2O  (cytosol)
   Genes: ECNA114_0170

203. Enoylglutaryl-[ACP] methyl ester reductase, EC 1.3.1.10
   Enoylglutaryl-[acyl-carrier protein] methyl ester + H+ + NADPH → Glutaryl-[acyl-carrier protein] methyl ester + NADP+  (cytosol)
   Genes: ECNA114_1480

204. 3-Oxo-pimeloyl-[ACP] methyl ester synthase
   Glutaryl-[acyl-carrier protein] methyl ester + H+ + Malonyl-[acyl-carrier protein] → acyl carrier protein + CO2 + 3-Oxo-pimeloyl-[acyl-carrier protein] methyl ester  (cytosol)
   Genes: ECNA114_2414

205. 3-Oxo-pimeloyl-[ACP] methyl ester reductase
   H+ + NADPH + 3-Oxo-pimeloyl-[acyl-carrier protein] methyl ester → 3-Hydroxypimeloyl-[acyl-carrier protein] methyl ester + NADP+  (cytosol)
   Genes: ECNA114_1150

206. 3-Oxo-pimeloyl-[ACP] methyl ester dehydratase, EC 4.2.1.59
   3-Hydroxypimeloyl-[acyl-carrier protein] methyl ester → Enoylpimeloyl-[acyl-carrier protein] methyl ester + H2O  (cytosol)
   Genes: ECNA114_0170

207. Enoylpimeloyl-[ACP] methyl ester reductase, EC 1.3.1.10
   Enoylpimeloyl-[acyl-carrier protein] methyl ester + H+ + NADPH → NADP+ + Pimeloyl-[acyl-carrier protein] methyl ester  (cytosol)
   Genes: ECNA114_1480

208. Pimeloyl-[ACP] methyl ester esterase, EC 3.1.1.85
   H2O + Pimeloyl-[acyl-carrier protein] methyl ester → Methanol + Pimeloyl-[acyl-carrier protein]  (cytosol)
   Genes: ECNA114_3520

209. 3-methyl-2-oxobutanoate hydroxymethyltransferase, EC 2.1.2.11
   3-Methyl-2-oxobutanoate + H2O + 5,10-Methylenetetrahydrofolate → 2-Dehydropantoate + 5,6,7,8-Tetrahydrofolate  (cytosol)
   Genes: ECNA114_0127

210. 2-dehydropantoate 2-reductase, EC 1.1.1.169
   2-Dehydropantoate + H+ + NADPH → NADP+ + (R)-Pantoate  (cytosol)
   Genes: ECNA114_0402 or ECNA114_3914

211. NAD diphosphatase, EC 3.6.1.22, 3.6.1.9
   H2O + NAD+ → AMP + 2 H+ + NMN  (cytosol)
   Genes: ECNA114_3427 or ECNA114_2488

212. nicotinamide-nucleotide adenylyltransferase, EC 2.7.7.1, 2.7.7.18
   ATP + H+ + NMN → NAD+ + Diphosphate  (cytosol)
   Genes: ECNA114_4631 or ECNA114_0579

213. nicotinamide-nucleotide amidase, EC 3.5.1.42
   H2O + NMN → Ammonium + Nicotinate D-ribonucleotide  (cytosol)

214. NMN nucleosidase, EC 3.2.2.14
   H2O + NMN → H+ + Nicotinamide + alpha-D-Ribose 5-phosphate  (cytosol)

215. nicotinamidase, EC 3.5.1.19
   H2O + Nicotinamide → Nicotinate + Ammonium  (cytosol)
   Genes: ECNA114_1814

216. NAD kinase, EC 2.7.1.23
   ATP + NAD+ → ADP + H+ + NADP+  (cytosol)
   Genes: ECNA114_2683

217. NAD nucleosidase, EC 3.2.2.5, 3.2.2.6, 3.5.1.-
   H2O + NAD+ → ADPribose + H+ + Nicotinamide  (cytosol)

218. NADP phosphatase, EC 3.1.3.-, 3.1.3.1, 3.1.3.2
   H2O + NADP+ → NAD+ + Phosphate  (cytosol)

219. NAD synthase (nh3), EC 6.3.1.5, 6.3.5.1
   ATP + Deamino-NAD+ + Ammonium → AMP + H+ + NAD+ + Diphosphate  (cytosol)
   Genes: ECNA114_1785

220. Octanoate non-lipoylated apo domain ligase
   ATP + H+ + octanoate (n-C8:0) → AMP + octanoate (protein bound) + Diphosphate  (cytosol)
   Genes: ECNA114_4628

221. thiamine kinase, EC 2.7.1.89
   ATP + Thiamin → ADP + H+ + Thiamin monophosphate  (cytosol)
   Genes: ECNA114_1164

222. tyrosine lyase, EC 4.1.99.19
   S-Adenosyl-L-methionine + NADPH + L-Tyrosine → p-Cresol + 5'-Deoxyadenosine + dehydroglycine + H+ + L-Methionine + NADP+  (cytosol)
   Genes: ECNA114_3431

223. Biotin sulfoxide reductase
   d-biotin d-sulfoxide + H+ + NADH → Biotin + H2O + NAD+  (cytosol)
   Genes: ECNA114_3702

224. nmn hydrolysis, EC 3.1.3.-, 3.1.3.5
   H2O + NMN → Phosphate + N-Ribosylnicotinamide  (extracellular space)
   Genes: ECNA114_2797

225. ribosylnicotinamide kinase, EC 2.7.1.22
   ATP + N-Ribosylnicotinamide → ADP + H+ + NMN  (cytosol)
   Genes: ECNA114_4631

226. Biotin sulfoxide reductase, EC 1.-.-.-
   d-biotin d-sulfoxide + H+ + NADPH → Biotin + H2O + NADP+  (cytosol)
   Genes: ECNA114_3702

227. S-adenosylmethione:2-demethylmenaquinone methyltransferase
   2-Demethylmenaquinone 8 + S-Adenosyl-L-methionine → S-Adenosyl-L-homocysteine + H+ + Menaquinone 8  (cytosol)
   Genes: ECNA114_4144

228. L-aspartate oxidase
   L-Aspartate + Menaquinone 8 → H+ + Iminoaspartate + Menaquinol 8  (cytosol)
   Genes: ECNA114_2647

Subsystem: Cofactor and Prosthetic Group Biosynthesis